ethylene glycol degradation in an organism or community that the file does not name
Subsystem of C_beijerinckii_791 (DriesClose/Validation-PaRMMoSaHN), a genome-scale metabolic model of an organism or community that the file does not name. It holds 6 reactions and 10 genes.

- NAD + 1,2-Ethanediol <=> H+ + NADH + Glycolaldehyde in the cytosol. 1,2-Ethanediol:NAD+ oxidoreductase (EC 1.1.1.77), encoded by HFBJIN_01535 or HFBJIN_08875 or HFBJIN_10030 or HFBJIN_11365 or HFBJIN_22385 or HFBJIN_23140. KEGG R01781; MetaNetX MNXR107167.
- H2O + NAD + Glycolaldehyde <=> 2 H+ + NADH + Glycolate in the cytosol. glycolaldehyde:NAD+ oxidoreductase (EC 1.2.1.21), encoded by HFBJIN_04055 or HFBJIN_11770 or HFBJIN_13430 or HFBJIN_25270. KEGG R01333; MetaNetX MNXR100060.
- NAD + 1,2-Propanediol <=> H+ + NADH + L-Lactaldehyde in the cytosol. Propane-1,2-diol:NAD+ oxidoreductase (EC 1.1.1.77), encoded by HFBJIN_01535 or HFBJIN_08875 or HFBJIN_10030 or HFBJIN_11365 or HFBJIN_22385 or HFBJIN_23140. KEGG R02257; MetaNetX MNXR107413.
- H2O + NAD + L-Lactaldehyde => 2 H+ + NADH + L-Lactate in the cytosol. (S)-lactaldehyde:NAD+ oxidoreductase (EC 1.2.1.21), encoded by HFBJIN_04055 or HFBJIN_11770 or HFBJIN_13430 or HFBJIN_25270. KEGG R01446; MetaNetX MNXR101018.
- NAD + (2S)-propane-1,2-diol <=> H+ + NADH + L-Lactaldehyde in the cytosol. (S)-Propane-1,2-diol:NAD+ oxidoreductase (EC 1.1.1.77), encoded by HFBJIN_01535 or HFBJIN_08875 or HFBJIN_10030 or HFBJIN_11365 or HFBJIN_22385 or HFBJIN_23140.
- NAD + (R)-1,2-Propanediol <=> H+ + NADH + D-Lactaldehyde in the cytosol. (R)-Propane-1,2-diol:NAD+ oxidoreductase (EC 1.1.1.77), encoded by HFBJIN_01535 or HFBJIN_08875 or HFBJIN_10030 or HFBJIN_11365 or HFBJIN_22385 or HFBJIN_23140. KEGG R03080; MetaNetX MNXR95713.